Pyruvate metabolism in Helicobacter pylori R046Wa
Subsystem of AGORA2 Helicobacter pylori R046Wa, a genome-scale metabolic model of Helicobacter pylori R046Wa, version 2.01. It holds 8 reactions and 14 genes.
Reactions are grouped by the subsystem they have in other AGORA2 strains.

1. Acetyl-CoA:carbon-dioxide ligase (ADP-forming), EC 6.4.1.2
   Acetyl-CoA + Carboxybiotin-carboxyl-carrier protein => Holocarboxylase (biotin covalent bound to Lys residue of apoC) + Malonyl-CoA  (cytoplasm)
   Genes: OUO_RS04915 and OUO_RS04175

2. Acyl-CoA hydrolase
   Acyl coenzyme A + Water <=> R total + Coenzyme A + 2 proton  (cytoplasm)
   Genes: OUO_RS04380

3. (R)-Acetoin racemase
   (R)-Acetoin <=> (S)-Acetoin  (cytoplasm)
   Genes: WP_000861498.1 or OUO_RS09385

4. (S)-alpha-hydroxyglutarate dehydrogenase
   Nicotinamide adenine dinucleotide + (S)-2-Hydroxyglutarate <=> 2-Oxoglutarate + proton + Nicotinamide adenine dinucleotide - reduced  (cytoplasm)
   Genes: OUO_RS02595 or WP_000285064.1

5. alcohol dehydrogenase (glycerol), EC 1.1.1.1
   D-Glyceraldehyde + proton + Nicotinamide adenine dinucleotide - reduced <=> Glycerol + Nicotinamide adenine dinucleotide  (cytoplasm)
   Genes: OUO_RS03470

6. Hydroxyacylglutathione Hydrolase, EC 3.1.2.6
   Water + (R)-S-lactoylglutathionate(1-) => Reduced glutathione + proton + D-lactate  (cytoplasm)
   Genes: OUO_RS04740

7. Pyruvate-flavodoxin oxidoreductase (EC 1.2.7.-), EC 1.2.7.1
   Acetyl-CoA + Carbon dioxide + Reduced ferredoxin <=> Coenzyme A + Oxidized ferredoxin + proton + Pyruvate  (cytoplasm)
   Genes: OUO_RS03440 or OUO_RS03425 or OUO_RS03430 or OUO_RS03435

8. 2-aceto-2-hydroxybutanoate synthase, EC 2.2.1.6
   2-Oxobutanoate + proton + Pyruvate => (S)-2-Aceto-2-hydroxybutanoate + Carbon dioxide  (cytoplasm)
   Genes: WP_000751004.1

Genes: OUO_RS04915, OUO_RS04175, WP_000751004.1, OUO_RS04380, WP_000861498.1, OUO_RS09385, OUO_RS02595, WP_000285064.1, OUO_RS03470, OUO_RS04740, OUO_RS03440, OUO_RS03425, OUO_RS03430, OUO_RS03435